One subsystem of Path2Models BMID000000141376, a genome-scale metabolic model of Phenylobacterium zucineum (strain HLK1): 11 reactions and 12 genes.
The model assigns no subsystems; reactions are grouped by the KEGG pathway of their KEGG reaction, so a group may be only a fragment of its pathway. Arrows are two-way because the pipeline did not curate directions.

1. Succinate-semialdehyde:NADP+ oxidoreductase, EC 1.2.1.16, 1.2.1.79
   2 H(+) + succinate(2-) + NADPH ⇌ 4-oxobutanoate + H2O + NADP(+)  (intracellular)
   Genes: PHZ_c1634 or PHZ_c1999

2. Succinate-semialdehyde:NAD+ oxidoreductase, EC 1.2.1.16, 1.2.1.24
   2 H(+) + NADH(2-) + succinate(2-) ⇌ 4-oxobutanoate + H2O + NAD(+)  (intracellular)
   Genes: PHZ_c1634 or PHZ_c1999

3. 3,4-dihydroxyphenylethyleneglycol:NAD+ oxidoreductase, EC 1.1.1.1
   3,4-dihydroxyphenylethyleneglycol + NAD(+) ⇌ H(+) + NADH(2-) + 3,4-dihydroxymandelaldehyde  (intracellular)
   Genes: PHZ_c0845 or PHZ_c2025 or PHZ_c2794

4. 3-Maleylpyruvate cis-trans-isomerase, EC 5.2.1.2, 5.2.1.4
   3-maleylpyruvate ⇌ 3-fumarylpyruvate  (intracellular)
   Genes: PHZ_c0314

5. 3-fumarylpyruvate fumarylhydrolase, EC 3.7.1.-, 3.7.1.20, 3.7.1.5
   H2O + 3-fumarylpyruvate ⇌ H(+) + pyruvate + fumarate(2-)  (intracellular)
   Genes: PHZ_c0313

6. 4-fumarylacetoacetate fumarylhydrolase, EC 3.7.1.2
   H2O + 4-fumarylacetoacetate(2-) ⇌ H(+) + acetoacetate + fumarate(2-)  (intracellular)
   Genes: PHZ_c2828

7. L-tyrosine:pyruvate aminotransferase, EC 2.6.1.58
   pyruvate + L-tyrosine zwitterion ⇌ 3-(4-hydroxyphenyl)pyruvate + L-alanine zwitterion  (intracellular)
   Genes: PHZ_c2292 or PHZ_c2751

8. 4-Hydroxyphenylpyruvate:oxygen oxidoreductase (hydroxylating,decarboxylating), EC 1.13.11.27
   CO(2) + homogentisate ⇌ 3-(4-hydroxyphenyl)pyruvate + dioxygen  (intracellular)
   Genes: PHZ_c2833

9. L-tyrosine:2-oxoglutarate aminotransferase, EC 2.6.1.1, 2.6.1.5, 2.6.1.57, 2.6.1.9
   2-oxoglutarate + L-tyrosine zwitterion ⇌ 3-(4-hydroxyphenyl)pyruvate + L-glutamate  (intracellular)
   Genes: PHZ_c2292 or PHZ_c2751

10. L-Tyrosine:oxygen oxidoreductase (deaminating), EC 1.4.3.2
   H(+) + H2O + dioxygen + L-tyrosine zwitterion ⇌ H(+) + NH4(+) + 3-(4-hydroxyphenyl)pyruvate + hydrogen peroxide  (intracellular)
   Genes: PHZ_c2292 or PHZ_c2751

11. Homogentisate:oxygen 1,2-oxidoreductase (decyclizing), EC 1.13.11.5
   H(+) + 4-maleylacetoacetate ⇌ homogentisate + dioxygen  (intracellular)
   Genes: PHZ_c2831

Genes: PHZ_c2833, PHZ_c1634, PHZ_c1999, PHZ_c0845, PHZ_c2025, PHZ_c2794, PHZ_c0314, PHZ_c2831, PHZ_c2292, PHZ_c2751, PHZ_c2828, PHZ_c0313

Subsystem: Tyrosine metabolism